Glyoxylate and dicarboxylate metabolism in Frigoribacterium sp. Leaf8
Subsystem of Frigoribacterium sp. Leaf8 (dtriadis/ModelSEEDpy), a genome-scale metabolic model of Frigoribacterium sp. Leaf8. It holds 8 reactions and 6 genes.
The model file names no subsystems; reactions are grouped by the subsystem or pathway that their identifiers have in BiGG, VMH, KEGG or MetaCyc, so a group may be only a fragment of its pathway.

reaction | equation | compartment | EC | gene rule | PMID
rxn01280_c0: (R)-Glycerate:NAD+ oxidoreductase | NAD + Glycerate <-> NADH + H+ + Tartronate semialdehyde | cytosol | 1.1.1.60 | ASL10_RS14165 | -
rxn01281_c0: (R)-Glycerate:NADP+ oxidoreductase | NADP + Glycerate <-> NADPH + H+ + Tartronate semialdehyde | cytosol | 1.1.1.60 | ASL10_RS14165 | -
rxn00006_c0: hydrogen-peroxide:hydrogen-peroxide oxidoreductase | 2 H2O + O2 -> 2 H2O2 | cytosol | 1.11.1.21, 1.11.1.6 | ASL10_RS14450 | -
rxn00691_c0: 10-Formyltetrahydrofolate amidohydrolase | H2O + 10-Formyltetrahydrofolate -> Formate + H+ + Tetrahydrofolate | cytosol | 3.5.1.10 | ASL10_RS00800 | -
rxn00371_c0: Formate:NAD+ oxidoreductase | NAD + Formate -> NADH + CO2 | cytosol | 1.17.1.9, 1.2.1.2 | ASL10_RS13340 | -
rxn00980_c0: 2-Phosphoglycolate phosphohydrolase | H2O + 2-Phosphoglycolate -> Phosphate + Glycolate | cytosol | 3.1.3.18 | ASL10_RS02895 or ASL10_RS02325 | -
rxn00333_c0: Glycolate:oxygen 2-oxidoreductase | O2 + Glycolate -> H2O2 + Glyoxalate | cytosol | 1.1.3.15 | - | -
rxn00979_c0: glycolaldehyde:NAD+ oxidoreductase | H2O + NAD + Glycolaldehyde -> NADH + 2 H+ + Glycolate | cytosol | 1.2.1.21 | - | -